1590.4735 (emmamglass/ProbioticsAndWomensHealth): beta-Alanine metabolism
Organism: Lactiplantibacillus plantarum
4 reactions and 4 genes.
The model file names no subsystems; reactions are grouped by the subsystem or pathway that their identifiers have in BiGG, VMH, KEGG or MetaCyc, so a group may be only a fragment of its pathway.
Gene identifiers with a prefix, such as lps:LPST_C2799, appear to be sequence matches in KEGG and can belong to other species.

- L-Aspartate + H+ -> beta-Alanine + CO2 in the cytosol. L-Aspartate 1-Carboxy-Lyase (Beta-Alanine-Forming) (EC 4.1.1.11, 4.1.1.15), encoded by lps:LPST_C2799.
- beta-Alanine + 2-Oxoglutarate <-> L-Glutamate + 3-Oxopropanoate in the cytosol. 3-Aminopropanoate:2-oxoglutarate aminotransferase (EC 2.6.1.19, 2.6.1.55), encoded by lre:Lreu_0199.
- 3-Aminopropanal + H2O + NAD <-> NADH + 2 H+ + beta-Alanine in the cytosol. 3-aminopropanal:NAD+ oxidoreductase (EC 1.2.1.-, 1.2.1.19, 1.2.1.3), encoded by bxe:Bxe_A0172.
- 3-Hydroxypropanoyl-CoA <-> H2O + Acrylyl-CoA in the cytosol. 3-Hydroxypropionyl-CoA hydro-lyase (EC 4.2.1.116, 4.2.1.17), encoded by dex:HWD60_13890.

Genes: lre:Lreu_0199, lps:LPST_C2799, bxe:Bxe_A0172, dex:HWD60_13890